Fatty acid synthesis in Nevskia ramosa DSM 11499 (part 2 of 2)
Subsystem of AGORA 1.03 Nevskia ramosa DSM 11499, a genome-scale metabolic model of Nevskia ramosa DSM 11499. It holds 152 reactions and 76 genes.

85. 8-methyl-3-hydroxy-decanoyl-ACP hydro-lyase (3HAD8M10)
   8-methyl-3-hydroxy-decanoyl-ACP => 8-methyl-trans-dec-2-enoyl-ACP + H2O  (cytosol)
   Genes: g.207204.CDS.265

86. 8-methyl-trans-dec-2-enoyl-ACPNAD+ oxidoreductase (A-specific) (EAR8M10x)
   8-methyl-trans-dec-2-enoyl-ACP + H+ + NADH => 8-methyl-decanoyl-ACP + NAD+  (cytosol)
   Genes: g.207204.CDS.2390

87. 8-methyl-decanoyl-ACPmalonyl-[acyl-carrier-protein] C-acyltransferase (decarboxylating) (3OAS8M10)
   8-methyl-decanoyl-ACP + H+ + Malonyl-[acyl-carrier protein] => 10-methyl-3-oxo-dodecanoyl-ACP + acyl carrier protein + CO2  (cytosol)
   Genes: (g.207204.CDS.783 or g.207204.CDS.2341) and g.207204.CDS.1248

88. 10-methyl-3-oxo-dodecanoyl-ACPNADP+ oxidoreductase (3OAR10M12)
   10-methyl-3-oxo-dodecanoyl-ACP + H+ + NADPH <=> 10-methyl-3-hydroxy-dodecanoyl-ACP + NADP+  (cytosol)
   Genes: g.207204.CDS.2899 or g.207204.CDS.3550 or g.207204.CDS.2752 or g.207204.CDS.3163 or g.207204.CDS.855 or g.207204.CDS.1677 or g.207204.CDS.3458 or g.207204.CDS.3701 or g.207204.CDS.3374 or g.207204.CDS.2728 or g.207204.CDS.1633 or g.207204.CDS.2009 or g.207204.CDS.1213 or g.207204.CDS.1953 or g.207204.CDS.3206 or g.207204.CDS.1998 or g.207204.CDS.222 or g.207204.CDS.3271 or g.207204.CDS.1099 or g.207204.CDS.2702 or g.207204.CDS.3863 or g.207204.CDS.1125 or g.207204.CDS.272 or g.207204.CDS.1621 or g.207204.CDS.3743

89. 10-methyl-3-hydroxy-dodecanoyl-ACP hydro-lyase (3HAD10M12)
   10-methyl-3-hydroxy-dodecanoyl-ACP => 10-methyl-trans-dodec-2-enoyl-ACP + H2O  (cytosol)
   Genes: g.207204.CDS.265

90. 10-methyl-trans-dodec-2-enoyl-ACPNAD+ oxidoreductase (A-specific) (EAR10M12x)
   10-methyl-trans-dodec-2-enoyl-ACP + H+ + NADH => 10-methyl-dodecanoyl-ACP + NAD+  (cytosol)
   Genes: g.207204.CDS.2390

91. 10-methyl-dodecanoyl-ACPmalonyl-[acyl-carrier-protein] C-acyltransferase (decarboxylating) (3OAS10M12)
   10-methyl-dodecanoyl-ACP + H+ + Malonyl-[acyl-carrier protein] => 12-methyl-3-oxo-tetra-decanoyl-ACP + acyl carrier protein + CO2  (cytosol)
   Genes: g.207204.CDS.1248 and (g.207204.CDS.2341 or g.207204.CDS.783)

92. 12-methyl-3-oxo-tetra-decanoyl-ACPNADP+ oxidoreductase (3OAR12M14)
   12-methyl-3-oxo-tetra-decanoyl-ACP + H+ + NADPH <=> 12-methyl-3-hydroxy-tetra-decanoyl-ACP + NADP+  (cytosol)
   Genes: g.207204.CDS.3163 or g.207204.CDS.3550 or g.207204.CDS.2899 or g.207204.CDS.2752 or g.207204.CDS.855 or g.207204.CDS.1677 or g.207204.CDS.3701 or g.207204.CDS.3458 or g.207204.CDS.3374 or g.207204.CDS.2728 or g.207204.CDS.1633 or g.207204.CDS.1953 or g.207204.CDS.3206 or g.207204.CDS.1998 or g.207204.CDS.222 or g.207204.CDS.3271 or g.207204.CDS.2009 or g.207204.CDS.1213 or g.207204.CDS.272 or g.207204.CDS.1621 or g.207204.CDS.3743 or g.207204.CDS.1099 or g.207204.CDS.2702 or g.207204.CDS.3863 or g.207204.CDS.1125

93. 12-methyl-3-hydroxy-tetra-decanoyl-ACP hydro-lyase (3HAD12M14)
   12-methyl-3-hydroxy-tetra-decanoyl-ACP => 12-methyl-trans-tetra-dec-2-enoyl-ACP + H2O  (cytosol)
   Genes: g.207204.CDS.265

94. 12-methyl-trans-tetra-dec-2-enoyl-ACPNAD+ oxidoreductase (A-specific) (EAR12M14x)
   12-methyl-trans-tetra-dec-2-enoyl-ACP + H+ + NADH => 12-methyl-tetra-decanoyl-ACP + NAD+  (cytosol)
   Genes: g.207204.CDS.2390

95. 12-methyl-tetra-decanoyl-ACPmalonyl-[acyl-carrier-protein] C-acyltransferase (decarboxylating) (3OAS12M14)
   12-methyl-tetra-decanoyl-ACP + H+ + Malonyl-[acyl-carrier protein] => 14-methyl-3-oxo-hexa-decanoyl-ACP + acyl carrier protein + CO2  (cytosol)
   Genes: (g.207204.CDS.2341 or g.207204.CDS.783) and g.207204.CDS.1248

96. 14-methyl-3-oxo-hexa-decanoyl-ACPNADP+ oxidoreductase (3OAR14M16)
   14-methyl-3-oxo-hexa-decanoyl-ACP + H+ + NADPH <=> 14-methyl-3-hydroxy-hexa-decanoyl-ACP + NADP+  (cytosol)
   Genes: g.207204.CDS.3743 or g.207204.CDS.1621 or g.207204.CDS.272 or g.207204.CDS.1125 or g.207204.CDS.3863 or g.207204.CDS.2702 or g.207204.CDS.1099 or g.207204.CDS.3271 or g.207204.CDS.222 or g.207204.CDS.1998 or g.207204.CDS.3206 or g.207204.CDS.1953 or g.207204.CDS.1213 or g.207204.CDS.2009 or g.207204.CDS.1633 or g.207204.CDS.2728 or g.207204.CDS.3374 or g.207204.CDS.3458 or g.207204.CDS.3701 or g.207204.CDS.1677 or g.207204.CDS.855 or g.207204.CDS.3163 or g.207204.CDS.2752 or g.207204.CDS.2899 or g.207204.CDS.3550

97. 14-methyl-3-hydroxy-hexa-decanoyl-ACP hydro-lyase (3HAD14M16)
   14-methyl-3-hydroxy-hexa-decanoyl-ACP => 14-methyl-trans-hexa-dec-2-enoyl-ACP + H2O  (cytosol)
   Genes: g.207204.CDS.265

98. 14-methyl-trans-hexa-dec-2-enoyl-ACPNAD+ oxidoreductase (A-specific) (EAR14M16x)
   14-methyl-trans-hexa-dec-2-enoyl-ACP + H+ + NADH => 14-methyl-hexa-decanoyl-ACP + NAD+  (cytosol)
   Genes: g.207204.CDS.2390

99. 3-hydroxyacyl-CoA dehydratase (3-hydroxyisobutyryl-CoA) (ECOAH12), EC 4.2.1.17
   2-Methylprop-2-enoyl-CoA + H2O => (S)-3-Hydroxyisobutyryl-CoA  (cytosol)
   Genes: g.207204.CDS.2421 or (g.207204.CDS.3346 or g.207204.CDS.3592 or g.207204.CDS.3061 or g.207204.CDS.2220 or g.207204.CDS.3308 or g.207204.CDS.2772 or g.207204.CDS.369 or g.207204.CDS.1764 or g.207204.CDS.2695 or g.207204.CDS.2528 or g.207204.CDS.3599 or g.207204.CDS.887 or g.207204.CDS.3727 or g.207204.CDS.635 or g.207204.CDS.2765 or g.207204.CDS.482 or g.207204.CDS.2597 or g.207204.CDS.3860 or g.207204.CDS.823 or g.207204.CDS.241 or g.207204.CDS.4)

100. 2-Methylprop-2-enoyl-CoA (2-Methylbut-2-enoyl-CoA) (ECOAH9)
   2-methylcrotonoyl-CoA(4-) + H2O <=> (2S,3S)-3-hydroxy-2-methylbutanoyl-CoA(4-)  (cytosol)
   Genes: (g.207204.CDS.635 or g.207204.CDS.482 or g.207204.CDS.2765 or g.207204.CDS.2597 or g.207204.CDS.823 or g.207204.CDS.241 or g.207204.CDS.3860 or g.207204.CDS.4 or g.207204.CDS.3061 or g.207204.CDS.3592 or g.207204.CDS.3346 or g.207204.CDS.3308 or g.207204.CDS.2220 or g.207204.CDS.2772 or g.207204.CDS.369 or g.207204.CDS.1764 or g.207204.CDS.2695 or g.207204.CDS.887 or g.207204.CDS.2528 or g.207204.CDS.3599 or g.207204.CDS.3727) or (g.207204.CDS.641 or g.207204.CDS.3420)

101. 3-hydroxyacyl-CoA dehydrogenase (2-Methylacetoacetyl-CoA) (HACD9), EC 1.1.1.178, 1.1.1.35
   (2S,3S)-3-hydroxy-2-methylbutanoyl-CoA(4-) + NAD+ <=> 2-methylacetoacetyl-CoA(4-) + H+ + NADH  (cytosol)
   Genes: ((g.207204.CDS.641 or g.207204.CDS.3420) and (g.207204.CDS.641 or g.207204.CDS.3420 or g.207204.CDS.2772)) or (g.207204.CDS.3420 or g.207204.CDS.641 or g.207204.CDS.2772)

102. fatty-acid--CoA ligase (tetradecanoate) (FACOAL140)
   ATP + CoA + tetradecanoate (n-C14:0) <=> AMP + Diphosphate + Tetradecanoyl-CoA (n-C14:0CoA)  (cytosol)
   Genes: g.207204.CDS.3215 or g.207204.CDS.1052 or g.207204.CDS.2771 or g.207204.CDS.229 or g.207204.CDS.424 or g.207204.CDS.3209 or g.207204.CDS.2633 or g.207204.CDS.665 or g.207204.CDS.2679 or g.207204.CDS.3560 or g.207204.CDS.22 or g.207204.CDS.491 or g.207204.CDS.2740 or g.207204.CDS.3858 or g.207204.CDS.610 or g.207204.CDS.1951 or g.207204.CDS.3707 or g.207204.CDS.1914 or g.207204.CDS.3263

103. C160 Fatty Acid Activation (FACOAL160i)
   ATP + CoA + Hexadecanoate (n-C16:0) => AMP + Palmitoyl-CoA (n-C16:0CoA) + Diphosphate  (cytosol)
   Genes: g.207204.CDS.229 or g.207204.CDS.424 or g.207204.CDS.3209 or g.207204.CDS.2633 or g.207204.CDS.665 or g.207204.CDS.3215 or g.207204.CDS.1052 or g.207204.CDS.2771 or g.207204.CDS.491 or g.207204.CDS.2740 or g.207204.CDS.3858 or g.207204.CDS.610 or g.207204.CDS.1951 or g.207204.CDS.3707 or g.207204.CDS.1914 or g.207204.CDS.3263 or g.207204.CDS.2679 or g.207204.CDS.3560 or g.207204.CDS.22

104. Fatty-Acid- Coenzyme A Ligase (Hexadecenoate) (FACOAL161)
   ATP + CoA + Hexadecenoate (n-C16:1) <=> AMP + Hexadecenoyl-CoA (n-C16:1CoA) + Diphosphate  (cytosol)
   Genes: g.207204.CDS.22 or g.207204.CDS.3560 or g.207204.CDS.2679 or g.207204.CDS.1914 or g.207204.CDS.3263 or g.207204.CDS.3707 or g.207204.CDS.1951 or g.207204.CDS.2740 or g.207204.CDS.491 or g.207204.CDS.3858 or g.207204.CDS.610 or g.207204.CDS.2771 or g.207204.CDS.1052 or g.207204.CDS.3215 or g.207204.CDS.2633 or g.207204.CDS.665 or g.207204.CDS.3209 or g.207204.CDS.424 or g.207204.CDS.229

105. C180 Fatty Acid Activation (FACOAL180i)
   ATP + CoA + octadecanoate (n-C18:0) => AMP + Diphosphate + Stearoyl-CoA (n-C18:0CoA)  (cytosol)
   Genes: g.207204.CDS.2679 or g.207204.CDS.3560 or g.207204.CDS.22 or g.207204.CDS.610 or g.207204.CDS.491 or g.207204.CDS.2740 or g.207204.CDS.3858 or g.207204.CDS.1951 or g.207204.CDS.3707 or g.207204.CDS.3263 or g.207204.CDS.1914 or g.207204.CDS.3215 or g.207204.CDS.1052 or g.207204.CDS.2771 or g.207204.CDS.229 or g.207204.CDS.424 or g.207204.CDS.3209 or g.207204.CDS.2633 or g.207204.CDS.665

106. C181 Fatty Acid Activation (FACOAL181i)
   ATP + CoA + octadecenoate (n-C18:1) => AMP + Octadecenoyl-CoA (n-C18:1CoA) + Diphosphate  (cytosol)
   Genes: g.207204.CDS.610 or g.207204.CDS.3858 or g.207204.CDS.2740 or g.207204.CDS.491 or g.207204.CDS.1951 or g.207204.CDS.3707 or g.207204.CDS.3263 or g.207204.CDS.1914 or g.207204.CDS.2679 or g.207204.CDS.3560 or g.207204.CDS.22 or g.207204.CDS.229 or g.207204.CDS.424 or g.207204.CDS.3209 or g.207204.CDS.665 or g.207204.CDS.2633 or g.207204.CDS.3215 or g.207204.CDS.1052 or g.207204.CDS.2771

107. fatty-acid--CoA ligase (ANTEISO15) (FACOALAI15)
   ATP + CoA + Fatty acid (Anteiso-C15:0) <=> fa4coa,Anteiso-C15:0 CoA Anteisopentadecanoyl-CoA + AMP + Diphosphate  (cytosol)
   Genes: g.207204.CDS.3707 or g.207204.CDS.1914 or g.207204.CDS.3263 or g.207204.CDS.2740 or g.207204.CDS.3858 or g.207204.CDS.491 or g.207204.CDS.610 or g.207204.CDS.1951 or g.207204.CDS.22 or g.207204.CDS.2679 or g.207204.CDS.3560 or g.207204.CDS.3209 or g.207204.CDS.2633 or g.207204.CDS.665 or g.207204.CDS.229 or g.207204.CDS.424 or g.207204.CDS.1052 or g.207204.CDS.2771 or g.207204.CDS.3215

108. fatty-acid--CoA ligase (ANTEISO17) (FACOALAI17)
   ATP + CoA + Fatty acid (Anteiso-C17:0) <=> fa12coa,Anteiso-C17:0 CoA Anteisoheptadecanoyl-CoA + AMP + Diphosphate  (cytosol)
   Genes: g.207204.CDS.1052 or g.207204.CDS.2771 or g.207204.CDS.3215 or g.207204.CDS.3209 or g.207204.CDS.665 or g.207204.CDS.2633 or g.207204.CDS.229 or g.207204.CDS.424 or g.207204.CDS.22 or g.207204.CDS.2679 or g.207204.CDS.3560 or g.207204.CDS.3707 or g.207204.CDS.1914 or g.207204.CDS.3263 or g.207204.CDS.3858 or g.207204.CDS.491 or g.207204.CDS.2740 or g.207204.CDS.610 or g.207204.CDS.1951

109. fatty-acid--CoA ligase (ISO14) (FACOALI14)
   ATP + CoA + Fatty acid (Iso-C14:0) <=> AMP + fa1coa,Iso-C14:0 CoA Isotetradecanoyl-CoA + Diphosphate  (cytosol)
   Genes: g.207204.CDS.22 or g.207204.CDS.2679 or g.207204.CDS.3560 or g.207204.CDS.3707 or g.207204.CDS.1914 or g.207204.CDS.3263 or g.207204.CDS.491 or g.207204.CDS.2740 or g.207204.CDS.3858 or g.207204.CDS.610 or g.207204.CDS.1951 or g.207204.CDS.1052 or g.207204.CDS.2771 or g.207204.CDS.3215 or g.207204.CDS.3209 or g.207204.CDS.2633 or g.207204.CDS.665 or g.207204.CDS.229 or g.207204.CDS.424

110. fatty-acid--CoA ligase (ISO15) (FACOALI15)
   ATP + CoA + Fatty acid (Iso-C15:0) <=> AMP + fa3coa,Iso-C15:0 CoA Isopentadecanoyl-CoA + Diphosphate  (cytosol)
   Genes: g.207204.CDS.3560 or g.207204.CDS.2679 or g.207204.CDS.22 or g.207204.CDS.1951 or g.207204.CDS.3858 or g.207204.CDS.491 or g.207204.CDS.2740 or g.207204.CDS.610 or g.207204.CDS.1914 or g.207204.CDS.3263 or g.207204.CDS.3707 or g.207204.CDS.3215 or g.207204.CDS.2771 or g.207204.CDS.1052 or g.207204.CDS.424 or g.207204.CDS.229 or g.207204.CDS.2633 or g.207204.CDS.665 or g.207204.CDS.3209

111. fatty-acid--CoA ligase (ISO16) (FACOALI16)
   ATP + CoA + Fatty acid (iso-C16:0) <=> AMP + fa6coa,Iso-C16:0 CoA Isohexadecanoyl-CoA + Diphosphate  (cytosol)
   Genes: g.207204.CDS.3263 or g.207204.CDS.1914 or g.207204.CDS.3707 or g.207204.CDS.1951 or g.207204.CDS.610 or g.207204.CDS.491 or g.207204.CDS.3858 or g.207204.CDS.2740 or g.207204.CDS.22 or g.207204.CDS.3560 or g.207204.CDS.2679 or g.207204.CDS.2633 or g.207204.CDS.665 or g.207204.CDS.3209 or g.207204.CDS.424 or g.207204.CDS.229 or g.207204.CDS.2771 or g.207204.CDS.1052 or g.207204.CDS.3215

112. fatty-acid--CoA ligase (ISO17) (FACOALI17)
   ATP + CoA + Fatty acid (Iso-C17:0) <=> AMP + fa11coa, Iso-C17:0 CoA Isoheptadecanoyl-CoA + Diphosphate  (cytosol)
   Genes: g.207204.CDS.2679 or g.207204.CDS.3560 or g.207204.CDS.22 or g.207204.CDS.610 or g.207204.CDS.3858 or g.207204.CDS.491 or g.207204.CDS.2740 or g.207204.CDS.1951 or g.207204.CDS.3707 or g.207204.CDS.3263 or g.207204.CDS.1914 or g.207204.CDS.3215 or g.207204.CDS.1052 or g.207204.CDS.2771 or g.207204.CDS.229 or g.207204.CDS.424 or g.207204.CDS.3209 or g.207204.CDS.2633 or g.207204.CDS.665

113. 3-hydroxyacyl-CoA dehydrogenase (acetoacetyl-CoA) (HACD1), EC 1.1.1.35
   Acetoacetyl-CoA + H+ + NADH <=> (S)-3-hydroxybutanoyl-CoA(4-) + NAD+  (cytosol)
   Genes: ((g.207204.CDS.641 or g.207204.CDS.3420 or g.207204.CDS.2772) and (g.207204.CDS.641 or g.207204.CDS.3420)) or (g.207204.CDS.2772 or g.207204.CDS.3420 or g.207204.CDS.641)

114. 3-hydroxyacyl-CoA dehydratase (3-hydroxybutanoyl-CoA) (ECOAH1), EC 4.2.1.150, 4.2.1.17, 4.2.1.55
   (S)-3-hydroxybutanoyl-CoA(4-) <=> crotonoyl-CoA(4-) + H2O  (cytosol)
   Genes: g.207204.CDS.635 or g.207204.CDS.3860 or g.207204.CDS.241 or g.207204.CDS.823 or g.207204.CDS.4 or g.207204.CDS.2765 or g.207204.CDS.482 or g.207204.CDS.2597 or g.207204.CDS.2772 or g.207204.CDS.369 or g.207204.CDS.3346 or g.207204.CDS.3592 or g.207204.CDS.3061 or g.207204.CDS.2220 or g.207204.CDS.3308 or g.207204.CDS.3599 or g.207204.CDS.2528 or g.207204.CDS.887 or g.207204.CDS.3727 or g.207204.CDS.1764 or g.207204.CDS.2695

115. 3-hydroxyacyl-CoA dehydrogenase (3-oxohexanoyl-CoA) (HACD2), EC 1.1.1.211, 1.1.1.35
   3-Oxohexanoyl-CoA + H+ + NADH <=> (S)-3-Hydroxyhexanoyl-CoA + NAD+  (cytosol)
   Genes: ((g.207204.CDS.2772 or g.207204.CDS.3420 or g.207204.CDS.641) and (g.207204.CDS.641 or g.207204.CDS.3420)) or (g.207204.CDS.641 or g.207204.CDS.3420 or g.207204.CDS.2772)

116. 3-hydroxyacyl-CoA dehydrogenase (3-oxooctanoyl-CoA) (HACD3), EC 1.1.1.211, 1.1.1.35
   3-Oxooctanoyl-CoA + H+ + NADH <=> (S)-3-Hydroxyoctanoyl-CoA + NAD+  (cytosol)
   Genes: ((g.207204.CDS.641 or g.207204.CDS.3420 or g.207204.CDS.2772) and (g.207204.CDS.3420 or g.207204.CDS.641)) or (g.207204.CDS.2772 or g.207204.CDS.641 or g.207204.CDS.3420)

117. 3-hydroxyacyl-CoA dehydratase (3-hydroxyoctanoyl-CoA) (ECOAH3), EC 4.2.1.17, 4.2.1.74
   (S)-3-Hydroxyoctanoyl-CoA <=> H2O + trans-Oct-2-enoyl-CoA  (cytosol)
   Genes: g.207204.CDS.3346 or g.207204.CDS.3061 or g.207204.CDS.3592 or g.207204.CDS.3308 or g.207204.CDS.2220 or g.207204.CDS.2772 or g.207204.CDS.369 or g.207204.CDS.1764 or g.207204.CDS.2695 or g.207204.CDS.2528 or g.207204.CDS.3599 or g.207204.CDS.887 or g.207204.CDS.3727 or g.207204.CDS.635 or g.207204.CDS.2765 or g.207204.CDS.482 or g.207204.CDS.2597 or g.207204.CDS.3860 or g.207204.CDS.241 or g.207204.CDS.823 or g.207204.CDS.4

118. acyl-CoA dehydrogenase (octanoyl-CoA), reversed (ACOAD3rev)
   H+ + NADH + trans-Oct-2-enoyl-CoA => NAD+ + Octanoyl-CoA (n-C8:0CoA)  (cytosol)
   Genes: g.207204.CDS.3218 or g.207204.CDS.2474

119. 3-hydroxyacyl-CoA dehydrogenase (3-oxodecanoyl-CoA) (HACD4), EC 1.1.1.211, 1.1.1.35
   3-Oxodecanoyl-CoA + H+ + NADH <=> (S)-3-Hydroxydecanoyl-CoA + NAD+  (cytosol)
   Genes: ((g.207204.CDS.3420 or g.207204.CDS.641) and (g.207204.CDS.2772 or g.207204.CDS.3420 or g.207204.CDS.641)) or (g.207204.CDS.2772 or g.207204.CDS.641 or g.207204.CDS.3420)

120. 3-hydroxyacyl-CoA dehydratase (3-hydroxydecanoyl-CoA) (ECOAH4), EC 4.2.1.17, 4.2.1.74
   (S)-3-Hydroxydecanoyl-CoA <=> trans-Dec-2-enoyl-CoA + H2O  (cytosol)
   Genes: g.207204.CDS.4 or g.207204.CDS.3860 or g.207204.CDS.241 or g.207204.CDS.823 or g.207204.CDS.2597 or g.207204.CDS.2765 or g.207204.CDS.482 or g.207204.CDS.635 or g.207204.CDS.3727 or g.207204.CDS.2528 or g.207204.CDS.3599 or g.207204.CDS.887 or g.207204.CDS.2695 or g.207204.CDS.1764 or g.207204.CDS.369 or g.207204.CDS.2772 or g.207204.CDS.3308 or g.207204.CDS.2220 or g.207204.CDS.3346 or g.207204.CDS.3061 or g.207204.CDS.3592

121. acyl-CoA dehydrogenase (decanoyl-CoA), reversed (ACOAD4rev)
   trans-Dec-2-enoyl-CoA + H+ + NADH => Decanoyl-CoA (n-C10:0CoA) + NAD+  (cytosol)
   Genes: g.207204.CDS.3218 or g.207204.CDS.2474

122. 3-hydroxyacyl-CoA dehydrogenase (3-oxododecanoyl-CoA) (HACD5), EC 1.1.1.211, 1.1.1.35
   3-Oxododecanoyl-CoA + H+ + NADH <=> (S)-3-Hydroxydodecanoyl-CoA + NAD+  (cytosol)
   Genes: ((g.207204.CDS.2772 or g.207204.CDS.3420 or g.207204.CDS.641) and (g.207204.CDS.3420 or g.207204.CDS.641)) or (g.207204.CDS.2772 or g.207204.CDS.641 or g.207204.CDS.3420)

123. 3-hydroxyacyl-CoA dehydratase (3-hydroxydodecanoyl-CoA) (ECOAH5), EC 4.2.1.17, 4.2.1.74
   (S)-3-Hydroxydodecanoyl-CoA <=> trans-Dodec-2-enoyl-CoA + H2O  (cytosol)
   Genes: g.207204.CDS.635 or g.207204.CDS.2765 or g.207204.CDS.482 or g.207204.CDS.2597 or g.207204.CDS.3860 or g.207204.CDS.241 or g.207204.CDS.823 or g.207204.CDS.4 or g.207204.CDS.3346 or g.207204.CDS.3061 or g.207204.CDS.3592 or g.207204.CDS.3308 or g.207204.CDS.2220 or g.207204.CDS.2772 or g.207204.CDS.369 or g.207204.CDS.1764 or g.207204.CDS.2695 or g.207204.CDS.2528 or g.207204.CDS.3599 or g.207204.CDS.887 or g.207204.CDS.3727

124. acyl-CoA dehydrogenase (dodecanoyl-CoA), reversed (ACOAD5rev)
   trans-Dodec-2-enoyl-CoA + H+ + NADH => Dodecanoyl-CoA (n-C12:0CoA) + NAD+  (cytosol)
   Genes: g.207204.CDS.3218 or g.207204.CDS.2474

125. 3-hydroxyacyl-CoA dehydrogenase (3-oxotetradecanoyl-CoA) (HACD6), EC 1.1.1.211, 1.1.1.35
   3-Oxotetradecanoyl-CoA + H+ + NADH <=> (S)-3-Hydroxytetradecanoyl-CoA + NAD+  (cytosol)
   Genes: ((g.207204.CDS.641 or g.207204.CDS.3420 or g.207204.CDS.2772) and (g.207204.CDS.641 or g.207204.CDS.3420)) or (g.207204.CDS.641 or g.207204.CDS.3420 or g.207204.CDS.2772)

126. 3-hydroxyacyl-CoA dehydratase (3-hydroxytetradecanoyl-CoA) (ECOAH6), EC 4.2.1.17, 4.2.1.74
   (S)-3-Hydroxytetradecanoyl-CoA <=> H2O + trans-Tetradec-2-enoyl-CoA  (cytosol)
   Genes: g.207204.CDS.3860 or g.207204.CDS.823 or g.207204.CDS.241 or g.207204.CDS.4 or g.207204.CDS.2765 or g.207204.CDS.482 or g.207204.CDS.2597 or g.207204.CDS.635 or g.207204.CDS.2528 or g.207204.CDS.3599 or g.207204.CDS.887 or g.207204.CDS.3727 or g.207204.CDS.1764 or g.207204.CDS.2695 or g.207204.CDS.2772 or g.207204.CDS.369 or g.207204.CDS.3346 or g.207204.CDS.3592 or g.207204.CDS.3061 or g.207204.CDS.2220 or g.207204.CDS.3308

127. acyl-CoA dehydrogenase (tetradecanoyl-CoA), reversed (ACOAD6rev)
   H+ + NADH + trans-Tetradec-2-enoyl-CoA => NAD+ + Tetradecanoyl-CoA (n-C14:0CoA)  (cytosol)
   Genes: g.207204.CDS.2474 or g.207204.CDS.3218

128. 3-hydroxyacyl-CoA dehydrogenase (3-oxohexadecanoyl-CoA) (HACD7), EC 1.1.1.211, 1.1.1.35
   3-oxopalmitoyl-CoA(4-) + H+ + NADH <=> (S)-3-Hydroxyhexadecanoyl-CoA + NAD+  (cytosol)
   Genes: ((g.207204.CDS.641 or g.207204.CDS.3420 or g.207204.CDS.2772) and (g.207204.CDS.3420 or g.207204.CDS.641)) or (g.207204.CDS.2772 or g.207204.CDS.641 or g.207204.CDS.3420)

129. 3-hydroxyacyl-CoA dehydratase (3-hydroxyhexadecanoyl-CoA) (ECOAH7), EC 4.2.1.17, 4.2.1.74
   (S)-3-Hydroxyhexadecanoyl-CoA <=> H2O + trans-Hexadec-2-enoyl-CoA  (cytosol)
   Genes: g.207204.CDS.823 or g.207204.CDS.241 or g.207204.CDS.3860 or g.207204.CDS.4 or g.207204.CDS.482 or g.207204.CDS.2765 or g.207204.CDS.2597 or g.207204.CDS.635 or g.207204.CDS.887 or g.207204.CDS.3599 or g.207204.CDS.2528 or g.207204.CDS.3727 or g.207204.CDS.1764 or g.207204.CDS.2695 or g.207204.CDS.2772 or g.207204.CDS.369 or g.207204.CDS.3061 or g.207204.CDS.3592 or g.207204.CDS.3346 or g.207204.CDS.3308 or g.207204.CDS.2220

130. acyl-CoA dehydrogenase (hexadecanoyl-CoA), irreversible (ACOAD7i)
   H+ + trans-Hexadec-2-enoyl-CoA + NADH => NAD+ + Palmitoyl-CoA (n-C16:0CoA)  (cytosol)
   Genes: g.207204.CDS.2474 or g.207204.CDS.3218

131. 3-hydroxyadipyl-CoA dehydrogenase (NADH) (HADPCOADH3), EC 1.1.1.157, 1.1.1.35
   (3S)-3-Hydroxyadipyl-CoA + NAD+ => H+ + NADH + 3-Oxoadipyl-CoA  (cytosol)
   Genes: ((g.207204.CDS.3420 or g.207204.CDS.641) and (g.207204.CDS.2772 or g.207204.CDS.3420 or g.207204.CDS.641)) or (g.207204.CDS.2772 or g.207204.CDS.641 or g.207204.CDS.3420)

132. beta-ketoacyl-ACP synthase (KAS14), EC 2.3.1.-, 2.3.1.179, 2.3.1.180
   Acetyl-ACP + H+ + Malonyl-[acyl-carrier protein] => acyl carrier protein + Acetoacetyl-ACP + CO2  (cytosol)
   Genes: g.207204.CDS.1248 and (g.207204.CDS.2341 or g.207204.CDS.783)

133. 3-oxoacyl-[acyl-carrier-protein] reductase (n-C4:0) (3OAR40), EC 1.1.1.100
   Acetoacetyl-ACP + H+ + NADPH <=> (3R)-3-Hydroxyacyl-[acyl-carrier protein] + NADP+  (cytosol)
   Genes: g.207204.CDS.3374 or g.207204.CDS.2728 or g.207204.CDS.1633 or g.207204.CDS.3458 or g.207204.CDS.3701 or g.207204.CDS.1677 or g.207204.CDS.855 or g.207204.CDS.3163 or g.207204.CDS.2752 or g.207204.CDS.2899 or g.207204.CDS.3550 or g.207204.CDS.3743 or g.207204.CDS.1621 or g.207204.CDS.272 or g.207204.CDS.1125 or g.207204.CDS.3863 or g.207204.CDS.1099 or g.207204.CDS.2702 or g.207204.CDS.3271 or g.207204.CDS.222 or g.207204.CDS.1998 or g.207204.CDS.3206 or g.207204.CDS.1953 or g.207204.CDS.1213 or g.207204.CDS.2009

134. 3-hydroxyacyl-[acyl-carrier-protein] dehydratase (n-C4:0) (3HAD40), EC 4.2.1.58
   (3R)-3-Hydroxyacyl-[acyl-carrier protein] => But-2-enoyl-[acyl-carrier protein] + H2O  (cytosol)
   Genes: g.207204.CDS.265

135. enoyl-[acyl-carrier-protein] reductase (NADH) (n-C4:0) (EAR40x), EC 2.3.1.-
   But-2-enoyl-[acyl-carrier protein] + H+ + NADH => Butyryl-ACP (n-C4:0ACP) + NAD+  (cytosol)
   Genes: g.207204.CDS.2390

136. 3-oxoacyl-[acyl-carrier-protein] synthase (n-C6:0) (3OAS60), EC 2.3.1.86
   Butyryl-ACP (n-C4:0ACP) + H+ + Malonyl-[acyl-carrier protein] => 3-Oxohexanoyl-[acyl-carrier protein] + acyl carrier protein + CO2  (cytosol)
   Genes: g.207204.CDS.1248 and (g.207204.CDS.2341 or g.207204.CDS.783)

137. 3-oxoacyl-[acyl-carrier-protein] reductase (n-C6:0) (3OAR60), EC 1.1.1.100, 2.3.1.-, 2.3.1.85
   3-Oxohexanoyl-[acyl-carrier protein] + H+ + NADPH <=> (R)-3-Hydroxyhexanoyl-[acyl-carrier protein] + NADP+  (cytosol)
   Genes: g.207204.CDS.1125 or g.207204.CDS.3863 or g.207204.CDS.2702 or g.207204.CDS.1099 or g.207204.CDS.3743 or g.207204.CDS.1621 or g.207204.CDS.272 or g.207204.CDS.1213 or g.207204.CDS.2009 or g.207204.CDS.3271 or g.207204.CDS.222 or g.207204.CDS.3206 or g.207204.CDS.1998 or g.207204.CDS.1953 or g.207204.CDS.1633 or g.207204.CDS.2728 or g.207204.CDS.3374 or g.207204.CDS.3458 or g.207204.CDS.3701 or g.207204.CDS.1677 or g.207204.CDS.855 or g.207204.CDS.2752 or g.207204.CDS.3550 or g.207204.CDS.2899 or g.207204.CDS.3163

138. 3-hydroxyacyl-[acyl-carrier-protein] dehydratase (n-C6:0) (3HAD60), EC 2.3.1.-, 2.3.1.85, 2.3.1.86
   (R)-3-Hydroxyhexanoyl-[acyl-carrier protein] => H2O + trans-Hex-2-enoyl-[acyl-carrier protein]  (cytosol)
   Genes: g.207204.CDS.265

139. enoyl-[acyl-carrier-protein] reductase (NADH) (n-C6:0) (EAR60x), EC 2.3.1.-
   H+ + NADH + trans-Hex-2-enoyl-[acyl-carrier protein] => Hexanoyl-ACP (n-C6:0ACP) + NAD+  (cytosol)
   Genes: g.207204.CDS.2390

140. 3-oxoacyl-[acyl-carrier-protein] synthase (n-C8:0) (3OAS80), EC 2.3.1.86
   H+ + Hexanoyl-ACP (n-C6:0ACP) + Malonyl-[acyl-carrier protein] => 3-Oxooctanoyl-[acyl-carrier protein] + acyl carrier protein + CO2  (cytosol)
   Genes: g.207204.CDS.1248 and (g.207204.CDS.2341 or g.207204.CDS.783)

141. 3-oxoacyl-[acyl-carrier-protein] reductase (n-C8:0) (3OAR80), EC 1.1.1.100, 2.3.1.-, 2.3.1.85
   3-Oxooctanoyl-[acyl-carrier protein] + H+ + NADPH <=> (R)-3-Hydroxyoctanoyl-[acyl-carrier protein] + NADP+  (cytosol)
   Genes: g.207204.CDS.1099 or g.207204.CDS.2702 or g.207204.CDS.1125 or g.207204.CDS.3863 or g.207204.CDS.272 or g.207204.CDS.1621 or g.207204.CDS.3743 or g.207204.CDS.2009 or g.207204.CDS.1213 or g.207204.CDS.1953 or g.207204.CDS.1998 or g.207204.CDS.3206 or g.207204.CDS.222 or g.207204.CDS.3271 or g.207204.CDS.855 or g.207204.CDS.1677 or g.207204.CDS.3701 or g.207204.CDS.3458 or g.207204.CDS.2728 or g.207204.CDS.3374 or g.207204.CDS.1633 or g.207204.CDS.3550 or g.207204.CDS.2899 or g.207204.CDS.2752 or g.207204.CDS.3163

142. 3-hydroxyacyl-[acyl-carrier-protein] dehydratase (n-C8:0) (3HAD80), EC 2.3.1.-, 2.3.1.85, 2.3.1.86
   (R)-3-Hydroxyoctanoyl-[acyl-carrier protein] => H2O + trans-Oct-2-enoyl-[acyl-carrier protein]  (cytosol)
   Genes: g.207204.CDS.265

143. enoyl-[acyl-carrier-protein] reductase (NADH) (n-C8:0) (EAR80x), EC 2.3.1.-
   H+ + NADH + trans-Oct-2-enoyl-[acyl-carrier protein] => NAD+ + Octanoyl-ACP (n-C8:0ACP)  (cytosol)
   Genes: g.207204.CDS.2390

144. 3-oxoacyl-[acyl-carrier-protein] synthase (n-C10:0) (3OAS100), EC 2.3.1.86
   H+ + Malonyl-[acyl-carrier protein] + Octanoyl-ACP (n-C8:0ACP) => 3-Oxodecanoyl-[acyl-carrier protein] + acyl carrier protein + CO2  (cytosol)
   Genes: g.207204.CDS.1248 and (g.207204.CDS.2341 or g.207204.CDS.783)

145. 3-oxoacyl-[acyl-carrier-protein] reductase (n-C10:0) (3OAR100), EC 1.1.1.100, 2.3.1.-, 2.3.1.85
   3-Oxodecanoyl-[acyl-carrier protein] + H+ + NADPH <=> (R)-3-Hydroxydecanoyl-[acyl-carrier protein] + NADP+  (cytosol)
   Genes: g.207204.CDS.2009 or g.207204.CDS.1213 or g.207204.CDS.1953 or g.207204.CDS.1998 or g.207204.CDS.3206 or g.207204.CDS.222 or g.207204.CDS.3271 or g.207204.CDS.2702 or g.207204.CDS.1099 or g.207204.CDS.3863 or g.207204.CDS.1125 or g.207204.CDS.272 or g.207204.CDS.1621 or g.207204.CDS.3743 or g.207204.CDS.3550 or g.207204.CDS.2899 or g.207204.CDS.2752 or g.207204.CDS.3163 or g.207204.CDS.855 or g.207204.CDS.1677 or g.207204.CDS.3701 or g.207204.CDS.3458 or g.207204.CDS.2728 or g.207204.CDS.1633 or g.207204.CDS.3374

146. 3-hydroxyacyl-[acyl-carrier-protein] dehydratase (n-C10:0) (3HAD100), EC 2.3.1.-, 2.3.1.85, 2.3.1.86
   (R)-3-Hydroxydecanoyl-[acyl-carrier protein] => H2O + trans-Dec-2-enoyl-[acyl-carrier protein]  (cytosol)
   Genes: g.207204.CDS.265

147. enoyl-[acyl-carrier-protein] reductase (NADH) (n-C10:0) (EAR100x), EC 2.3.1.-
   H+ + NADH + trans-Dec-2-enoyl-[acyl-carrier protein] => Decanoyl-ACP (n-C10:0ACP) + NAD+  (cytosol)
   Genes: g.207204.CDS.2390

148. 3-oxoacyl-[acyl-carrier-protein] synthase (n-C12:0) (3OAS120), EC 2.3.1.86
   Decanoyl-ACP (n-C10:0ACP) + H+ + Malonyl-[acyl-carrier protein] => 3-Oxododecanoyl-[acyl-carrier protein] + acyl carrier protein + CO2  (cytosol)
   Genes: (g.207204.CDS.2341 or g.207204.CDS.783) and g.207204.CDS.1248

149. 3-oxoacyl-[acyl-carrier-protein] reductase (n-C12:0) (3OAR120), EC 1.1.1.100, 2.3.1.-, 2.3.1.85
   3-Oxododecanoyl-[acyl-carrier protein] + H+ + NADPH <=> (R)-3-Hydroxydodecanoyl-[acyl-carrier protein] + NADP+  (cytosol)
   Genes: g.207204.CDS.2899 or g.207204.CDS.3550 or g.207204.CDS.2752 or g.207204.CDS.3163 or g.207204.CDS.855 or g.207204.CDS.1677 or g.207204.CDS.3458 or g.207204.CDS.3701 or g.207204.CDS.3374 or g.207204.CDS.2728 or g.207204.CDS.1633 or g.207204.CDS.2009 or g.207204.CDS.1213 or g.207204.CDS.1953 or g.207204.CDS.1998 or g.207204.CDS.3206 or g.207204.CDS.222 or g.207204.CDS.3271 or g.207204.CDS.2702 or g.207204.CDS.1099 or g.207204.CDS.3863 or g.207204.CDS.1125 or g.207204.CDS.272 or g.207204.CDS.1621 or g.207204.CDS.3743

150. 3-hydroxyacyl-[acyl-carrier-protein] dehydratase (n-C12:0) (3HAD120), EC 2.3.1.-, 2.3.1.85, 2.3.1.86
   (R)-3-Hydroxydodecanoyl-[acyl-carrier protein] => H2O + trans-Dodec-2-enoyl-[acyl-carrier protein]  (cytosol)
   Genes: g.207204.CDS.265

151. enoyl-[acyl-carrier-protein] reductase (NADH) (n-C12:0) (EAR120x), EC 2.3.1.-
   H+ + NADH + trans-Dodec-2-enoyl-[acyl-carrier protein] => Dodecanoyl-ACP (n-C12:0ACP) + NAD+  (cytosol)
   Genes: g.207204.CDS.2390

152. Palmitoyl Coenzyme A Hydrolase (RE0577C)
   arachidyl coenzyme A + H2O <=> arachidate + CoA + H+  (cytosol)
   Genes: g.207204.CDS.3046